4-oxopentanoate degradation in an organism or community that the file does not name
Subsystem of myb71 (jotech/gapseq), a genome-scale metabolic model of an organism or community that the file does not name. It holds 30 reactions and 24 genes.

1. Succinyl-CoA:acetyl-CoA C-acyltransferase (rxn00598_c0), EC 2.3.1.16, 2.3.1.9
   CoA + 3-Oxoadipyl-CoA → Acetyl-CoA + Succinyl-CoA  (cytosol)
   Genes: MYb71_1_2294 or MYb71_2_1084 or MYb71_2_1229 or MYb71_2_1631 or MYb71_2_2096 or MYb71_2_814

2. Acetyl-CoA:acetyl-CoA C-acetyltransferase (rxn00178_c0), EC 2.3.1.16, 2.3.1.9
   2 Acetyl-CoA ⇌ CoA + Acetoacetyl-CoA  (cytosol)
   Genes: MYb71_1_2294 or MYb71_2_1084 or MYb71_2_1229 or MYb71_2_1631 or MYb71_2_2096 or MYb71_2_814

3. (R)-3-Hydroxybutanoyl-CoA:NADP+ oxidoreductase (rxn01453_c0), EC 1.1.1.36
   H+ + NADPH + Acetoacetyl-CoA → NADP + (R)-3-Hydroxybutanoyl-CoA  (cytosol)
   Genes: MYb71_1_1417 or MYb71_1_1964 or MYb71_1_199 or MYb71_1_507 or MYb71_1_872 or MYb71_2_1230 or MYb71_2_1234 or MYb71_2_1408 or MYb71_2_1630 or MYb71_2_1886 or MYb71_2_2086 or MYb71_2_815 or MYb71_2_86

4. (S)-3-Hydroxybutanoyl-CoA:NADP+ oxidoreductase (rxn03861_c0), EC 1.1.1.157
   2 H+ + NADPH + Acetoacetyl-CoA → NADP + 3-Hydroxybutanoyl-CoA  (cytosol)
   Genes: MYb71_1_1417 or MYb71_1_1964 or MYb71_1_199 or MYb71_1_2416 or MYb71_1_507 or MYb71_1_872 or MYb71_1_938 or MYb71_2_1230 or MYb71_2_1234 or MYb71_2_1408 or MYb71_2_1630 or MYb71_2_1886 or MYb71_2_2086 or MYb71_2_815 or MYb71_2_86

5. 3_Hydroxybutyryl_CoA_reductase (rxn11381_c0), EC 1.1.1.36
   NAD + M_3_Hydroxybutyryl_CoA ⇌ 2 H+ + NADH + Acetoacetyl-CoA  (cytosol)
   Genes: MYb71_1_1417 or MYb71_1_1964 or MYb71_1_199 or MYb71_1_507 or MYb71_1_872 or MYb71_2_1230 or MYb71_2_1234 or MYb71_2_1408 or MYb71_2_1630 or MYb71_2_1886 or MYb71_2_2086 or MYb71_2_815 or MYb71_2_86

6. acetyl-CoA:propanoyl-CoA 2-C-acetyltransferase (rxn00676_c0), EC 2.3.1.16, 2.3.1.9
   Acetyl-CoA + Propionyl-CoA ⇌ CoA + 2-Methylacetoacetyl-CoA  (cytosol)
   Genes: MYb71_1_2294 or MYb71_2_1084 or MYb71_2_1229 or MYb71_2_1631 or MYb71_2_2096 or MYb71_2_814

7. butanoyl-CoA:acetyl-CoA C-butanoyltransferase (rxn00874_c0), EC 2.3.1.16, 2.3.1.9
   Acetyl-CoA + Butyryl-CoA ⇌ CoA + 3-Oxohexanoyl-CoA  (cytosol)
   Genes: MYb71_1_2294 or MYb71_2_1084 or MYb71_2_1229 or MYb71_2_1631 or MYb71_2_2096 or MYb71_2_814

8. (3R)-3-Hydroxyacyl-CoA:NADP+ oxidoreductase (rxn12770_c0), EC 1.1.1.36
   H+ + NADPH + 3-Oxohexanoyl-CoA ⇌ NADP + (R)-Hydroxyhexanoyl-CoA  (cytosol)
   Genes: MYb71_1_1417 or MYb71_1_1964 or MYb71_1_199 or MYb71_1_507 or MYb71_1_872 or MYb71_2_1230 or MYb71_2_1234 or MYb71_2_1408 or MYb71_2_1630 or MYb71_2_1886 or MYb71_2_2086 or MYb71_2_815 or MYb71_2_86

9. Octanoyl-CoA:acetyl-CoA C-acyltransferase (rxn02680_c0), EC 2.3.1.16, 2.3.1.9
   Acetyl-CoA + Octanoyl-CoA ⇌ CoA + 3-Oxodecanoyl-CoA  (cytosol)
   Genes: MYb71_1_2294 or MYb71_2_1084 or MYb71_2_1229 or MYb71_2_1631 or MYb71_2_2096 or MYb71_2_814

10. (3R)-3-Hydroxyacyl-CoA:NADP+ oxidoreductase (rxn12767_c0), EC 1.1.1.36
   H+ + NADPH + 3-Oxodecanoyl-CoA ⇌ NADP + (R)-Hydroxydecanoyl-CoA  (cytosol)
   Genes: MYb71_1_1417 or MYb71_1_1964 or MYb71_1_199 or MYb71_1_507 or MYb71_1_872 or MYb71_2_1230 or MYb71_2_1234 or MYb71_2_1408 or MYb71_2_1630 or MYb71_2_1886 or MYb71_2_2086 or MYb71_2_815 or MYb71_2_86

11. myristoyl-CoA:acetylCoA C-myristoyltransferase (rxn02804_c0), EC 2.3.1.16, 2.3.1.9
   Acetyl-CoA + Myristoyl-CoA ⇌ CoA + 3-Oxopalmitoyl-CoA  (cytosol)
   Genes: MYb71_1_2294 or MYb71_2_1084 or MYb71_2_1229 or MYb71_2_1631 or MYb71_2_2096 or MYb71_2_814

12. Decanoyl-CoA:acetyl-CoA C-acyltransferase (rxn03243_c0), EC 2.3.1.16, 2.3.1.9
   Acetyl-CoA + Decanoyl-CoA ⇌ CoA + 3-Oxododecanoyl-CoA  (cytosol)
   Genes: MYb71_1_2294 or MYb71_2_1084 or MYb71_2_1229 or MYb71_2_1631 or MYb71_2_2096 or MYb71_2_814

13. (R)-Hydroxyacyl-CoA:NADP oxidoreductase (rxn12768_c0), EC 1.1.1.36
   H+ + NADPH + 3-Oxododecanoyl-CoA ⇌ NADP + (R)-3-Hydroxydodecanoyl-CoA  (cytosol)
   Genes: MYb71_1_1417 or MYb71_1_1964 or MYb71_1_199 or MYb71_1_507 or MYb71_1_872 or MYb71_2_1230 or MYb71_2_1234 or MYb71_2_1408 or MYb71_2_1630 or MYb71_2_1886 or MYb71_2_2086 or MYb71_2_815 or MYb71_2_86

14. Hexanoyl-CoA:acetyl-CoA C-acyltransferase (rxn03248_c0), EC 2.3.1.16, 2.3.1.9
   Acetyl-CoA + Hexanoyl-CoA ⇌ CoA + 3-Oxooctanoyl-CoA  (cytosol)
   Genes: MYb71_1_2294 or MYb71_2_1084 or MYb71_2_1229 or MYb71_2_1631 or MYb71_2_2096 or MYb71_2_814

15. (3R)-3-Hydroxyacyl-CoA:NADP+ oxidoreductase (rxn12771_c0), EC 1.1.1.36
   H+ + NADPH + 3-Oxooctanoyl-CoA ⇌ NADP + (R)-Hydroxyoctanoyl-CoA  (cytosol)
   Genes: MYb71_1_1417 or MYb71_1_1964 or MYb71_1_199 or MYb71_1_507 or MYb71_1_872 or MYb71_2_1230 or MYb71_2_1234 or MYb71_2_1408 or MYb71_2_1630 or MYb71_2_1886 or MYb71_2_2086 or MYb71_2_815 or MYb71_2_86

16. rxn03796 (rxn03796_c0), EC 2.3.1.16, 2.3.1.9
   CoA + Benzoyl acetyl-CoA ⇌ H+ + Acetyl-CoA + Benzoyl-CoA  (cytosol)
   Genes: MYb71_1_2294 or MYb71_2_1084 or MYb71_2_1229 or MYb71_2_1631 or MYb71_2_2096 or MYb71_2_814

17. Acyl-CoA:acetyl-CoA C-acyltransferase (rxn05831_c0), EC 2.3.1.16, 2.3.1.9
   Acetyl-CoA + Acyl-CoA ⇌ CoA + 3-Oxoacyl-CoA  (cytosol)
   Genes: MYb71_1_2294 or MYb71_2_1084 or MYb71_2_1229 or MYb71_2_1631 or MYb71_2_2096 or MYb71_2_814

18. (3R)-3-Hydroxyacyl-CoA:NADP+ oxidoreductase (rxn06038_c0), EC 1.1.1.36
   NADP + (R)-3-Hydroxyacyl-CoA ⇌ H+ + NADPH + 3-Oxoacyl-CoA  (cytosol)
   Genes: MYb71_1_1417 or MYb71_1_1964 or MYb71_1_199 or MYb71_1_872 or MYb71_2_1230 or MYb71_2_1408 or MYb71_2_1630 or MYb71_2_1886 or MYb71_2_815 or MYb71_2_86

19. Lauroyl-CoA:acetyl-CoA C-acyltransferase (rxn06510_c0), EC 2.3.1.16, 2.3.1.9
   Acetyl-CoA + Lauroyl-CoA ⇌ CoA + 3-Oxotetradecanoyl-CoA  (cytosol)
   Genes: MYb71_1_2294 or MYb71_2_1084 or MYb71_2_1229 or MYb71_2_1631 or MYb71_2_2096 or MYb71_2_814

20. (3R)-3-Hydroxyacyl-CoA:NADP+ oxidoreductase (rxn12769_c0), EC 1.1.1.36
   H+ + NADPH + 3-Oxotetradecanoyl-CoA ⇌ NADP + (R)-3-hydroxytetradecanoyl-coa  (cytosol)
   Genes: MYb71_1_1417 or MYb71_1_1964 or MYb71_1_199 or MYb71_1_507 or MYb71_1_872 or MYb71_2_1230 or MYb71_2_1234 or MYb71_2_1408 or MYb71_2_1630 or MYb71_2_1886 or MYb71_2_2086 or MYb71_2_815 or MYb71_2_86

21. rxn07681 (rxn07681_c0), EC 2.3.1.16, 2.3.1.9
   Acetyl-CoA + OPC6-CoA ⇌ CoA + 3-Oxo-OPC8-CoA  (cytosol)
   Genes: MYb71_1_2294 or MYb71_2_1084 or MYb71_2_1229 or MYb71_2_1631 or MYb71_2_2096 or MYb71_2_814

22. rxn07685 (rxn07685_c0), EC 2.3.1.16, 2.3.1.9
   Acetyl-CoA + OPC4-CoA ⇌ CoA + 3-Oxo-OPC6-CoA  (cytosol)
   Genes: MYb71_1_2294 or MYb71_2_1084 or MYb71_2_1229 or MYb71_2_1631 or MYb71_2_2096 or MYb71_2_814

23. rxn07689 (rxn07689_c0), EC 2.3.1.16, 2.3.1.9
   Acetyl-CoA + (+)-7-Isojasmonic acid CoA ⇌ CoA + 3-Oxo-OPC4-CoA  (cytosol)
   Genes: MYb71_1_2294 or MYb71_2_1084 or MYb71_2_1229 or MYb71_2_1631 or MYb71_2_2096 or MYb71_2_814

24. rxn07727 (rxn07727_c0), EC 2.3.1.16, 2.3.1.9
   Acetyl-CoA + (4Z,7Z,10Z,13Z,16Z,19Z)-Docosahexaenoyl-CoA ⇌ CoA + (6Z,9Z,12Z,15Z,18Z,21Z)-3-Oxotetracosahexa-6,9,12,15,18,21-enoyl-CoA  (cytosol)
   Genes: MYb71_1_2294 or MYb71_2_1084 or MYb71_2_1229 or MYb71_2_1631 or MYb71_2_2096 or MYb71_2_814

25. rxn07743 (rxn07743_c0), EC 2.3.1.16, 2.3.1.9
   Acetyl-CoA + (4Z,7Z,10Z,13Z,16Z)-Docosapentaenoyl-CoA ⇌ CoA + (6Z,9Z,12Z,15Z,18Z)-3-Oxotetracosapenta-6,9,12,15,18-enoyl-CoA  (cytosol)
   Genes: MYb71_1_2294 or MYb71_2_1084 or MYb71_2_1229 or MYb71_2_1631 or MYb71_2_2096 or MYb71_2_814

26. 7-methyl-3-oxo-6-octenoyl-CoA:acetyl-CoA C-acyltransferase (rxn07880_c0), EC 2.3.1.16, 2.3.1.9
   CoA + 7-Methyl-3-oxo-6-octenoyl-CoA ⇌ Acetyl-CoA + 5-Methylhex-4-enoyl-CoA  (cytosol)
   Genes: MYb71_1_2294 or MYb71_2_1084 or MYb71_2_1229 or MYb71_2_1631 or MYb71_2_2096 or MYb71_2_814

27. 3-methylcrotonyl-CoA:acetyl-CoA C-acyltransferase (rxn07884_c0), EC 2.3.1.16, 2.3.1.9
   CoA + 5-Methyl-3-oxo-4-hexenoyl-CoA ⇌ H+ + Acetyl-CoA + Dimethylacryloyl-CoA  (cytosol)
   Genes: MYb71_1_2294 or MYb71_2_1084 or MYb71_2_1229 or MYb71_2_1631 or MYb71_2_2096 or MYb71_2_814

28. Butanoate:CoA ligase (AMP-forming) (rxn00873_c0), EC 6.2.1.2, 6.2.1.3
   ATP + CoA + Butyrate → PPi + H+ + AMP + Butyryl-CoA  (cytosol)
   Genes: MYb71_1_309 or MYb71_1_622 or MYb71_2_1248

29. acetyl-CoA C-acyltransferase, putative / 3-ketoacyl-CoA thiolase, putative (rxn03288_c0), EC 2.3.1.16, 2.3.1.9
   CoA + 3alpha,7alpha-Dihydroxy-5beta-24-oxocholestanoyl-CoA → Propionyl-CoA + Chenodeoxyglycocholoyl-CoA  (cytosol)
   Genes: MYb71_1_2294 or MYb71_2_1084 or MYb71_2_1229 or MYb71_2_1631 or MYb71_2_2096 or MYb71_2_814

30. 3-ketoacyl-CoA thiolase (rxn08767_c0), EC 2.3.1.16, 2.3.1.9
   CoA + 3-Oxostearoyl-CoA → H+ + Acetyl-CoA + Palmitoyl-CoA  (cytosol)
   Genes: MYb71_1_2294 or MYb71_2_1084 or MYb71_2_1229 or MYb71_2_1631 or MYb71_2_2096 or MYb71_2_814

Genes: MYb71_1_2294, MYb71_2_1084, MYb71_2_1229, MYb71_2_1631, MYb71_2_2096, MYb71_2_814, MYb71_1_309, MYb71_1_622, MYb71_2_1248, MYb71_1_1417, MYb71_1_1964, MYb71_1_199, MYb71_1_507, MYb71_1_872, MYb71_2_1230, MYb71_2_1234, MYb71_2_1408, MYb71_2_1630, MYb71_2_1886, MYb71_2_2086, MYb71_2_815, MYb71_2_86, MYb71_1_2416, MYb71_1_938